Nitrogen cycle - Marivivens sp. JLT3646
KEGG pathway don01310
Organism: Marivivens sp. JLT3646 (Prokaryotes > Bacteria > Alphaproteobacteria > Marivivens)
Projected from a reference pathway through KEGG orthologs, so not all of it need apply to this organism.
Class: Pathway map

[Dissimilatory nitrate reduction, nitrate => ammonia (module M00530, partly present)]
1. Nitrate => Nitrite. Nitrite + Acceptor + H2O <=> Nitrate + Reduced acceptor (R00798, EC 1.7.99.-). Catalysed by nitrate reductase / nitrite oxidoreductase, alpha subunit: BSK21_00505; nitrate reductase / nitrite oxidoreductase, beta subunit: BSK21_00510; nitrate reductase gamma subunit: BSK21_00520. Alternatively: Nitrate + Hydroquinone <=> Nitrite + Quinone + H2O (R09497, EC 1.7.5.1). Catalysed by nitrate reductase / nitrite oxidoreductase, alpha subunit: BSK21_00505; nitrate reductase / nitrite oxidoreductase, beta subunit: BSK21_00510; nitrate reductase gamma subunit: BSK21_00520.
2. Nitrite => Ammonia. Reaction R00787 or R05712. No gene is listed for this step.
